Glycolysis / Gluconeogenesis in an organism or community that the file does not name
Subsystem of SRR9205684.asm1 (Gibbons-Lab/2021_microbiome_course_data), a genome-scale metabolic model of an organism or community that the file does not name. It holds 29 reactions and 43 genes.
The model file names no subsystems; reactions are grouped by the subsystem or pathway that their identifiers have in BiGG, VMH, KEGG or MetaCyc, so a group may be only a fragment of its pathway.

- Ethanol + NADP+ <=> Acetaldehyde + H+ + NADPH in the cytosol. Alcohol dehydrogenase (ethanol, NADP) (EC 1.1.1.1, 1.1.1.184, 1.1.1.2, 1.1.1.21, 1.1.1.71), encoded by k141_138_145 or k141_138_147 or k141_47_191.
- D-Glycerate 2-phosphate <=> H2O + Phosphoenolpyruvate in the cytosol. Enolase (EC 4.2.1.11), encoded by k141_47_268.
- ADP + H+ + Phosphoenolpyruvate => ATP + Pyruvate in the cytosol. Pyruvate kinase (EC 2.7.1.40), encoded by k141_115_122 or k141_92_140.
- L-Lactate + NAD+ <=> H+ + NADH + Pyruvate in the cytosol. L-lactate dehydrogenase (EC 1.1.1.27), encoded by k141_72_137.
- CoA + NAD+ + Pyruvate => Acetyl-CoA + CO2 + NADH in the cytosol. Pyruvate dehydrogenase (EC 1.2.1.51, 1.2.4.1, 1.8.1.4, 2.3.1.12), encoded by k141_100_69 or k141_111_90.
- CoA + 2 Oxidized ferredoxin + Pyruvate => Acetyl-CoA + CO2 + 2 Reduced ferredoxin + H+ in the cytosol. Pyruvate-ferredoxin oxidoreductase (EC 1.2.7.1, 1.2.7.11), encoded by k141_140_94 or (k141_140_94 and k141_47_18 and k141_47_20 and k141_47_22).
- D-Glucose 1-phosphate + H2O => D-Glucose + Phosphate in the cytosol. Glucose-1-phosphatase (EC 3.1.3.10), encoded by k141_92_147.
- D-Glucose (glc__bD_c) <=> D-Glucose (glc__D_c) in the cytosol. Aldose 1-epimerase (glucose), encoded by k141_73_48.
- Alpha D-glucose <=> D-Glucose in the cytosol. GalMr_2, encoded by k141_140_133.
- ATP + D-Glucose => ADP + D-Glucose 6-phosphate + H+ in the cytosol. Hexokinase (D-glucose:ATP) (EC 2.7.1.1, 2.7.1.2), encoded by k141_20_92 or k141_66_74 or k141_96_71.
- D-Glucose 6-phosphate <=> D-Fructose 6-phosphate in the cytosol. Glucose-6-phosphate isomerase (EC 5.3.1.9), encoded by k141_46_138.
- D-Fructose 6-phosphate <=> Dihydroxyacetone + Glyceraldehyde 3-phosphate in the cytosol. Fructose 6-phosphate aldolase (EC 4.1.2), encoded by k141_44_18.
- D-Fructose 1,6-bisphosphate <=> Dihydroxyacetone phosphate + Glyceraldehyde 3-phosphate in the cytosol. Fructose-bisphosphate aldolase (EC 4.1.2.13), encoded by k141_140_53 or k141_44_14.
- Dihydroxyacetone phosphate <=> Glyceraldehyde 3-phosphate in the cytosol. Triose-phosphate isomerase (EC 5.3.1.1), encoded by k141_140_33 or k141_95_13.
- Glyceraldehyde 3-phosphate + NAD+ + Phosphate <=> 3-Phospho-D-glyceroyl phosphate + H+ + NADH in the cytosol. Glyceraldehyde-3-phosphate dehydrogenase (EC 1.2.1.12, 1.2.1.59), encoded by k141_94_24.
- 3-Phospho-D-glycerate + ATP <=> 3-Phospho-D-glyceroyl phosphate + ADP in the cytosol. Phosphoglycerate kinase (EC 2.7.2.3), encoded by k141_140_33.
- Beta D glucose 6 phosphate <=> D-Fructose 6-phosphate in the cytosol. Glucose 6 phosphate isomerase (EC 5.3.1.9), encoded by k141_46_138.
- ATP + D-Fructose 6-phosphate => ADP + D-Fructose 1,6-bisphosphate + H+ in the cytosol. Phosphofructokinase (EC 2.7.1.11), encoded by k141_46_101 or k141_47_37 or k141_92_142.
- D-Fructose 1,6-bisphosphate + H2O => D-Fructose 6-phosphate + Phosphate in the cytosol. Fructose-bisphosphatase (EC 3.1.3.11), encoded by k141_115_207 or k141_136_52 or k141_92_147.
- Alpha-D-glucose 6 phosphate <=> D-Fructose 6-phosphate in the cytosol. Glucose-6-phosphateisomerase,glycosome, encoded by k141_46_138.
- D-Glucose 1-phosphate + H2O => D-Glucose + Phosphate in the periplasm. Glucose-1-phosphatase (EC 3.1.3.10), encoded by k141_66_197.
- Dihydrolipolprotein H2S2X + NAD+ => H+ + Lipoylprotein S2X + NADH in the cytosol. Glycine-cleavage complex (EC 1.8.1.4), encoded by k141_100_69 or k141_111_90 or (k141_111_90 and k141_115_226 and k141_73_31).
- ATP + D-Glucose 1-phosphate + H+ => ADPglucose + Diphosphate in the cytosol. Glucose-1-phosphate adenylyltransferase (EC 2.7.7.27), encoded by k141_96_94.
- ATP + Alpha D-glucose => ADP + Alpha-D-glucose 6 phosphate + H+ in the cytosol. Glucokinase/hexokinase (glc-A), encoded by k141_20_92 or k141_96_71.
- D-Glucose 1-phosphate <=> Alpha-D-glucose 6 phosphate in the cytosol. Phosphoglucomutase (EC 5.4.2.2, 5.4.2.5), encoded by k141_100_63.
- GTP + Oxaloacetate => CO2 + GDP + Phosphoenolpyruvate in the cytosol. Phosphoenolpyruvate carboxykinase (GTP) (EC 4.1.1.32), encoded by k141_115_179.
- D-Glycerate 2-phosphate <=> 3-Phospho-D-glycerate in the cytosol. Phosphoglycerate mutase (EC 5.4.2.1, 5.4.2.11, 5.4.2.12), encoded by k141_44_13 or k141_66_31 or k141_92_25.
- Glycogen C6H10O5 => Branching glycogen in the cytosol. 1,4-alpha-glucan branching enzyme (glycogen -> bglycogen) (EC 2.4.1.18), encoded by k141_140_56 or k141_31_76.
- Branching glycogen => Glycogen C6H10O5 in the cytosol. Glycogen debranching enzyme (bglycogen -> glycogen) (EC 2.4.1.18), encoded by k141_140_56 or k141_44_9.

Genes: k141_138_145, k141_138_147, k141_47_191, k141_47_268, k141_44_18, k141_140_53, k141_44_14, k141_115_207, k141_136_52, k141_92_147, k141_66_197, k141_46_138, k141_73_48, k141_94_24, k141_100_69, k141_111_90, k141_115_226, k141_73_31, k141_140_56, k141_31_76, k141_44_9, k141_96_94, k141_20_92, k141_96_71, k141_140_133, k141_66_74, k141_72_137, k141_115_179, k141_46_101, k141_47_37, k141_92_142, k141_100_63, k141_140_33, k141_44_13, k141_66_31, k141_92_25, k141_140_94, k141_47_18, k141_47_20, k141_47_22, k141_115_122, k141_92_140, k141_95_13